# Cardiolipin Biosynthesis CL(18:2(9Z,12Z)/18:2(9Z,12Z)/20:0/20:3(8Z,11Z,14Z)) (SMP0085278, PW086296)

Organism: Caenorhabditis elegans
Category: Metabolite Pathway / Metabolic

## Description
Cardiolipin (CL) is an important component of the inner mitochondrial membrane where it constitutes about 20% of the total lipid composition. It is essential for the optimal function of numerous enzymes that are involved in mitochondrial energy metabolism (Wikipedia). Cardiolipin biosynthesis occurs mainly in the mitochondria, but there also exists an alternative synthesis route for CDP-diacylglycerol that takes place in the endoplasmic reticulum. This second route may supplement this pathway. All membrane-localized enzymes are coloured dark green in the image. First, dihydroxyacetone phosphate (or glycerone phosphate) from glycolysis is used by the cytosolic enzyme glycerol-3-phosphate dehydrogenase [NAD(+)] to synthesize sn-glycerol 3-phosphate. Second, the mitochondrial outer membrane enzyme glycerol-3-phosphate acyltransferase esterifies an acyl-group to the sn-1 position of sn-glycerol 3-phosphate to form 1-acyl-sn-glycerol 3-phosphate (lysophosphatidic acid or LPA). Third, the enzyme 1-acyl-sn-glycerol-3-phosphate acyltransferase converts LPA into phosphatidic acid (PA or 1,2-diacyl-sn-glycerol 3-phosphate) by esterifying an acyl-group to the sn-2 position of the glycerol backbone. PA is then transferred to the inner mitochondrial membrane to continue cardiolipin synthesis. Fourth, magnesium-dependent phosphatidate cytidylyltransferase catalyzes the conversion of PA into CDP-diacylglycerol. Fifth, CDP-diacylglycerol--glycerol-3-phosphate 3-phosphatidyltransferase synthesizes phosphatidylglycerophosphate (PGP). Sixth, phosphatidylglycerophosphatase and protein-tyrosine phosphatase dephosphorylates PGP to form phosphatidylglycerol (PG). Last, cardiolipin synthase catalyzes the synthesis of cardiolipin by transferring a phosphatidyl group from a second CDP-diacylglycerol to PG.

## Steps
1. NADH + Dihydroxyacetone phosphate + Hydrogen Ion => NAD + Glycerol 3-phosphate; catalyst: Glycerol-3-phosphate dehydrogenase [NAD(+)], cytoplasmic (gpdh-2)
2. Linoleoyl-CoA + Glycerol 3-phosphate => Coenzyme A + LPA(18:2(9Z,12Z)/0:0); catalyst: Probable glycerol-3-phosphate acyltransferase, mitochondrial (acl-6)
3. Linoleoyl-CoA + LPA(18:2(9Z,12Z)/0:0) => Coenzyme A + PA(18:2(9Z,12Z)/18:2(9Z,12Z)); catalyst: Putative 1-acyl-sn-glycerol-3-phosphate acyltransferase acl-1 (acl-1)
4. Transport: PA(18:2(9Z,12Z)/18:2(9Z,12Z)) [Mitochondrial Outer Membrane] => PA(18:2(9Z,12Z)/18:2(9Z,12Z)) [Mitochondrial Inner Membrane]
5. Cytidine triphosphate + PA(18:2(9Z,12Z)/18:2(9Z,12Z)) => CDP-DG(18:2(9Z,12Z)/18:2(9Z,12Z)) + Pyrophosphate; catalyst: Phosphatidate cytidylyltransferase (cdgs-1); EC 2.7.7.41
6. CDP-DG(18:2(9Z,12Z)/18:2(9Z,12Z)) + Glycerol 3-phosphate => Cytidine monophosphate + PGP(18:2(9Z,12Z)/18:2(9Z,12Z)); catalyst: CDP-diacylglycerol--glycerol-3-phosphate 3-phosphatidyltransferase (pgs-1); EC 2.7.8.5
7. Water + PGP(18:2(9Z,12Z)/18:2(9Z,12Z)) => Phosphate + PG(18:2(9Z,12Z)/18:2(9Z,12Z)); catalyst: Uncharacterized protein (F13D11.3)
8. CDP-DG(20:0/20:3(8Z,11Z,14Z)) + PG(18:2(9Z,12Z)/18:2(9Z,12Z)) => Cytidine monophosphate + CL(18:2(9Z,12Z)/18:2(9Z,12Z)/20:0/20:3(8Z,11Z,14Z)); catalyst: Probable cardiolipin synthase (CMP-forming) (crls-1)

## Linked pathways
Glycolysis via Dihydroxyacetone phosphate

## Proteins
Probable glycerol-3-phosphate dehydrogenase 2 (gpdh-2, P34517); Probable cardiolipin synthase (CMP-forming) (crls-1, O01916); Uncharacterized protein (F13D11.3, Q19388); CDP-diacylglycerol--glycerol-3-phosphate 3-phosphatidyltransferase (pgs-1, Q9BL79); Phosphatidate cytidylyltransferase (cdgs-1, P53439); Putative 1-acyl-sn-glycerol-3-phosphate acyltransferase acl-1 (acl-1, Q93841); Probable glycerol-3-phosphate acyltransferase, mitochondrial (acl-6, Q22949)

## Metabolites
CDP-DG(18:2(9Z,12Z)/18:2(9Z,12Z)); CDP-DG(20:0/20:3(8Z,11Z,14Z)); CL(18:2(9Z,12Z)/18:2(9Z,12Z)/20:0/20:3(8Z,11Z,14Z)); Coenzyme A; Cytidine monophosphate; Cytidine triphosphate; Dihydroxyacetone phosphate; Glycerol 3-phosphate; Hydrogen Ion; LPA(18:2(9Z,12Z)/0:0); Linoleoyl-CoA; NAD; NADH; PA(18:2(9Z,12Z)/18:2(9Z,12Z)); PG(18:2(9Z,12Z)/18:2(9Z,12Z)); PGP(18:2(9Z,12Z)/18:2(9Z,12Z)); Phosphate; Pyrophosphate; Water

## References
PMID 22409430, PMID 28978773, PMID 26121959, PMID 7906398, PMID 9851916, PMID 24449268